Cardiolipin Biosynthesis CL(18:1(11Z)/16:0/22:5(7Z,10Z,13Z,16Z,19Z)/18:1(11Z)) (SMP0078648, PW079664)

Organism: Bos taurus
Category: Metabolic

Description
Cardiolipin (CL) is an important component of the inner mitochondrial membrane where it constitutes about 20% of the total lipid composition. It is essential for the optimal function of numerous enzymes that are involved in mitochondrial energy metabolism. (Wikipedia) Cardiolipin biosynthesis occurs mainly in the mitochondria, but there also exists an alternative synthesis route for CDP-diacylglycerol that takes place in the endoplasmic reticulum. This second route may supplement this pathway. All membrane-localized enzymes are coloured dark green in the image. First, dihydroxyacetone phosphate (or glycerone phosphate) from glycolysis is used by the cytosolic enzyme glycerol-3-phosphate dehydrogenase [NAD(+)] to synthesize sn-glycerol 3-phosphate. Second, the mitochondrial outer membrane enzyme glycerol-3-phosphate acyltransferase esterifies an acyl-group to the sn-1 position of sn-glycerol 3-phosphate to form 1-acyl-sn-glycerol 3-phosphate (lysophosphatidic acid or LPA). Third, the enzyme 1-acyl-sn-glycerol-3-phosphate acyltransferase converts LPA into phosphatidic acid (PA or 1,2-diacyl-sn-glycerol 3-phosphate) by esterifying an acyl-group to the sn-2 position of the glycerol backbone. PA is then transferred to the inner mitochondrial membrane to continue cardiolipin synthesis. Fourth, magnesium-dependent phosphatidate cytidylyltransferase catalyzes the conversion of PA into CDP-diacylglycerol. Fifth, CDP-diacylglycerol--glycerol-3-phosphate 3-phosphatidyltransferase synthesizes phosphatidylglycerophosphate (PGP). Sixth, phosphatidylglycerophosphatase and protein-tyrosine phosphatase dephosphorylates PGP to form phosphatidylglycerol (PG). Last, cardiolipin synthase catalyzes the synthesis of cardiolipin by transferring a phosphatidyl group from a second CDP-diacylglycerol to PG. It requires a divalent metal cation cofactor.

Reactions
1. NADH + Dihydroxyacetone phosphate + Hydrogen Ion => NAD + Glycerol 3-phosphate; catalysed by Glycerol-3-phosphate dehydrogenase [NAD(+)], cytoplasmic (GPD1)
2. Glycerol 3-phosphate + cis-Vaccenoyl-CoA => Coenzyme A + LPA(18:1(11Z)/0:0); catalysed by Dihydroxyacetone phosphate acyltransferase (GNPAT)
3. Palmityl-CoA + LPA(18:1(11Z)/0:0) => Coenzyme A + PA(18:1(11Z)/16:0); catalysed by 1-acyl-sn-glycerol-3-phosphate acyltransferase delta (AGPAT4)
4. Transport: PA(18:1(11Z)/16:0) [Mitochondrial Outer Membrane] => PA(18:1(11Z)/16:0) [Mitochondrial Inner Membrane]
5. Cytidine triphosphate + PA(18:1(11Z)/16:0) => CDP-DG(18:1(11Z)/16:0) + Pyrophosphate; catalysed by Phosphatidate cytidylyltransferase 2 (CDS2); EC 2.7.7.41
6. CDP-DG(18:1(11Z)/16:0) + Glycerol 3-phosphate => Cytidine monophosphate + PGP(18:1(11Z)/16:0); catalysed by CDP-diacylglycerol--glycerol-3-phosphate 3-phosphatidyltransferase, mitochondrial (PGS1); EC 2.7.8.5
7. Water + PGP(18:1(11Z)/16:0) => PG(18:1(11Z)/16:0) + Phosphate; catalysed by Protein tyrosine phosphatase, mitochondrial 1 (PTPMT1)
8. PG(18:1(11Z)/16:0) + CDP-DG(22:5(7Z,10Z,13Z,16Z,19Z)/18:1(11Z)) => Cytidine monophosphate + CL(18:1(11Z)/16:0/22:5(7Z,10Z,13Z,16Z,19Z)/18:1(11Z)); catalysed by CRLS1 protein (CRLS1)

Linked pathways
Glycolysis via Dihydroxyacetone phosphate

Proteins
Glycerol-3-phosphate dehydrogenase [NAD(+)], cytoplasmic (GPD1, Q5EA88); Phosphatidate cytidylyltransferase 2 (CDS2, A0JNC1); Dihydroxyacetone phosphate acyltransferase (GNPAT, A4IF87); CDP-diacylglycerol--glycerol-3-phosphate 3-phosphatidyltransferase, mitochondrial (PGS1, Q2KJ28); CRLS1 protein (CRLS1, A5PJS7); Protein tyrosine phosphatase, mitochondrial 1 (PTPMT1, Q2NKZ7); 1-acyl-sn-glycerol-3-phosphate acyltransferase delta (AGPAT4, Q5E9R2)

Metabolites
CDP-DG(18:1(11Z)/16:0); CDP-DG(22:5(7Z,10Z,13Z,16Z,19Z)/18:1(11Z)); CL(18:1(11Z)/16:0/22:5(7Z,10Z,13Z,16Z,19Z)/18:1(11Z)); Coenzyme A; Cytidine monophosphate; Cytidine triphosphate; Dihydroxyacetone phosphate; Glycerol 3-phosphate; Hydrogen Ion; LPA(18:1(11Z)/0:0); NAD; NADH; PA(18:1(11Z)/16:0); PG(18:1(11Z)/16:0); PGP(18:1(11Z)/16:0); Palmityl-CoA; Phosphate; Pyrophosphate; Water; cis-Vaccenoyl-CoA